Peptide metabolism in Bacteroides fragilis CL05T00C42
Subsystem of AGORA2 Bacteroides fragilis CL05T00C42, a genome-scale metabolic model of Bacteroides fragilis CL05T00C42, version 2.01. It holds 19 reactions and 6 genes.

- alpha-Amino acid + H2O + NAD+ <=> 2-Oxocarboxylate + NADH + Ammonium in the cytosol. alpha-amino acid:NAD+ oxidoreductase (deaminating), encoded by WP_005790557.1.
- L-alanyl-L-aspartate + H2O <=> L-alanine + L-aspartate in the cytosol. Hydrolysis of L-alanyl-L-aspartate (EC 3.4.11.23), encoded by (HMPREF1079_RS00935 or HMPREF1079_RS03245) or HMPREF1079_RS14245 or (HMPREF1079_RS14745 or HMPREF1079_RS06825).
- L-alanyl-L-glutamine + H2O <=> L-alanine + L-glutamine in the cytosol. Hydrolysis of L-alanyl-L-glutamine (EC 3.4.11.23), encoded by (HMPREF1079_RS00935 or HMPREF1079_RS03245) or HMPREF1079_RS14245 or (HMPREF1079_RS14745 or HMPREF1079_RS06825).
- L-alanyl-L-glutamate + H2O <=> L-alanine + L-glutamate in the cytosol. Hydrolysis of L-alanyl-L-glutamate (EC 3.4.11.23), encoded by (HMPREF1079_RS00935 or HMPREF1079_RS03245) or HMPREF1079_RS14245 or (HMPREF1079_RS06825 or HMPREF1079_RS14745).
- L-alanylglycine + H2O <=> L-alanine + Glycine in the cytosol. Hydrolysis of L-alanylglycine (EC 3.4.11.23), encoded by (HMPREF1079_RS03245 or HMPREF1079_RS00935) or HMPREF1079_RS14245 or (HMPREF1079_RS14745 or HMPREF1079_RS06825).
- L-alanyl-L-histidine + H2O <=> L-alanine + L-histidine in the cytosol. Hydrolysis of L-alanyl-L-histidine (EC 3.4.11.23), encoded by (HMPREF1079_RS03245 or HMPREF1079_RS00935) or HMPREF1079_RS14245 or (HMPREF1079_RS14745 or HMPREF1079_RS06825).
- L-alanyl-L-leucine + H2O <=> L-alanine + L-leucine in the cytosol. Hydrolysis of L-alanyl-L-leucine (EC 3.4.11.23), encoded by (HMPREF1079_RS00935 or HMPREF1079_RS03245) or HMPREF1079_RS14245 or (HMPREF1079_RS14745 or HMPREF1079_RS06825).
- L-alanyl-L-threonine + H2O <=> L-alanine + L-threonine in the cytosol. Hydrolysis of L-alanyl-L-threonine (EC 3.4.11.23), encoded by (HMPREF1079_RS00935 or HMPREF1079_RS03245) or HMPREF1079_RS14245 or (HMPREF1079_RS06825 or HMPREF1079_RS14745).
- H2O + L-methionyl-L-alanine <=> L-alanine + L-methionine in the cytosol. Hydrolysis of L-methionyl-L-alanine (EC 3.4.11.23), encoded by (HMPREF1079_RS03245 or HMPREF1079_RS00935) or HMPREF1079_RS14245 or (HMPREF1079_RS14745 or HMPREF1079_RS06825).
- Glycyl-L-methionine + H2O <=> Glycine + L-methionine in the cytosol. Hydrolysis of Glycyl-L-methionine (EC 3.4.11.23), encoded by (HMPREF1079_RS03245 or HMPREF1079_RS00935) or HMPREF1079_RS14245 or (HMPREF1079_RS06825 or HMPREF1079_RS14745).
- Glycyl-L-asparagine + H2O <=> L-asparagine + Glycine in the cytosol. Hydrolysis of Glycyl-L-asparagine (EC 3.4.11.23), encoded by (HMPREF1079_RS00935 or HMPREF1079_RS03245) or HMPREF1079_RS14245 or (HMPREF1079_RS06825 or HMPREF1079_RS14745).
- Glycyl-L-aspartate + H2O <=> L-aspartate + Glycine in the cytosol. Hydrolysis of Glycyl-L-aspartate (EC 3.4.11.23), encoded by (HMPREF1079_RS03245 or HMPREF1079_RS00935) or HMPREF1079_RS14245 or (HMPREF1079_RS14745 or HMPREF1079_RS06825).
- Glycyl-L-glutamine + H2O <=> L-glutamine + Glycine in the cytosol. Hydrolysis of Glycyl-L-glutamine (EC 3.4.11.23), encoded by (HMPREF1079_RS03245 or HMPREF1079_RS00935) or HMPREF1079_RS14245 or (HMPREF1079_RS06825 or HMPREF1079_RS14745).
- Glycyl-L-glutamate + H2O <=> L-glutamate + Glycine in the cytosol. Hydrolysis of Glycyl-L-glutamate (EC 3.4.11.23), encoded by (HMPREF1079_RS03245 or HMPREF1079_RS00935) or HMPREF1079_RS14245 or (HMPREF1079_RS14745 or HMPREF1079_RS06825).
- Glycylleucine + H2O <=> Glycine + L-leucine in the cytosol. Hydrolysis of Glycylleucine (EC 3.4.11.2), encoded by (HMPREF1079_RS00935 or HMPREF1079_RS03245) or HMPREF1079_RS14245 or (HMPREF1079_RS14745 or HMPREF1079_RS06825).
- Glycylphenylalanine + H2O <=> Glycine + L-phenylalanine in the cytosol. Hydrolysis of Glycylphenylalanine (EC 3.4.11.2), encoded by (HMPREF1079_RS03245 or HMPREF1079_RS00935) or HMPREF1079_RS14245 or (HMPREF1079_RS14745 or HMPREF1079_RS06825).
- Glycylproline + H2O <=> Glycine + L-proline in the cytosol. Hydrolysis of Prolylglycine (EC 3.4.13.18), encoded by (HMPREF1079_RS03245 or HMPREF1079_RS00935) or HMPREF1079_RS14245 or (HMPREF1079_RS14745 or HMPREF1079_RS06825).
- Glycyl-L-tyrosine + H2O <=> Glycine + L-tyrosine in the cytosol. Hydrolysis of Glycyl-L-tyrosine (EC 3.4.11.23), encoded by (HMPREF1079_RS00935 or HMPREF1079_RS03245) or HMPREF1079_RS14245 or (HMPREF1079_RS06825 or HMPREF1079_RS14745).
- Gly-Cys + H2O => L-cysteine + Glycine in the cytosol. Gly-Cys aminopeptidase, encoded by (HMPREF1079_RS00935 or HMPREF1079_RS03245) or HMPREF1079_RS14245 or (HMPREF1079_RS06825 or HMPREF1079_RS14745).

Genes: WP_005790557.1, HMPREF1079_RS00935, HMPREF1079_RS03245, HMPREF1079_RS14245, HMPREF1079_RS14745, HMPREF1079_RS06825